AGORA2 Fusobacterium nucleatum subsp animalis D11: Thiamine metabolism
Organism: Fusobacterium nucleatum subsp animalis D11
10 reactions and 14 genes.

- 5-amino-1-(5-phospho-D-ribosyl)imidazole + Water -> 4-Amino-5-hydroxymethyl-2-methylpyrimidine + glycolaldehyde + 0.5 O2 + hydrogenphosphate in the cytosol. 4-amino-5-hydroxymethyl-2-methylpyrimidine synthetase, encoded by 556264.3.peg.1893.
- 4-Amino-5-hydroxymethyl-2-methylpyrimidine + ATP -> 4-Amino-2-methyl-5-phosphomethylpyrimidine + ADP + proton in the cytosol. hydroxymethylpyrimidine kinase (ATP) (EC 2.7.1.49), encoded by 556264.3.peg.1891.
- 4-Amino-2-methyl-5-phosphomethylpyrimidine + ATP -> 2-Methyl-4-amino-5-hydroxymethylpyrimidine diphosphate + ADP in the cytosol. phosphomethylpyrimidine kinase (EC 2.7.4.7), encoded by 556264.3.1891_18.peg.
- 2-Methyl-4-amino-5-hydroxymethylpyrimidine diphosphate + 4-Methyl-5-(2-phosphoethyl)-thiazole + proton -> Diphosphate + Thiamin monophosphate in the cytosol. thiamine-phosphate diphosphorylase (EC 2.5.1.3), encoded by 556264.3.peg.1892 and 556264.3.peg.1898.
- 2-Methyl-4-amino-5-hydroxymethylpyrimidine diphosphate + 4-Methyl-5-[2-(phosphonooxy)ethyl]-1,3-thiazole-2-carboxylate + 2 proton <-> Carbon dioxide + Diphosphate + Thiamin monophosphate in the cytosol. Thiamine-phosphate diphosphorylase, encoded by 556264.3.1892_5.peg.
- 5-amino-1-(5-phospho-D-ribosyl)imidazole + Water + Nicotinamide adenine dinucleotide -> 4-Amino-2-methyl-5-phosphomethylpyrimidine + 2 Formate + 3 proton + Nicotinamide adenine dinucleotide - reduced in the cytosol. 4-amino-2-methyl-5-phosphomethylpyrimidine synthetase, encoded by 556264.3.peg.1893.
- 5-amino-1-(5-phospho-D-ribosyl)imidazole + S-Adenosyl-L-methionine -> 4-Amino-2-methyl-5-phosphomethylpyrimidine + carbon monoxide + 5-Deoxyadenosine + Formate + 2 proton + L-methionine in the cytosol. 4-amino-2-methyl-5-phosphomethylpyrimidine synthetase, encoded by 556264.3.1893_16.peg.
- 1-deoxy-D-xylulose 5-phosphate + Iminoglycine + Thiocarboxy-[ThiS protein] <-> 2-[(2R,5Z)-2-Carboxy-4-methylthiazol-5(2H)-ylidene]ethyl phosphate + 2 Water + proton + [ThiS protein] in the cytosol. Thiazole synthase, encoded by 556264.3.1896.peg.
- ATP + L-cysteine + 1-deoxy-D-xylulose 5-phosphate + L-tyrosine -> 4-Hydroxy-benzyl alcohol + 4-Methyl-5-(2-phosphoethyl)-thiazole + L-alanine + AMP + Carbon dioxide + Water + proton + Diphosphate in the cytosol. thiazole phosphate synthesis, encoded by 556264.3.peg.1241 and 556264.3.peg.1894 and 556264.3.peg.1895 and 556264.3.peg.1896 and 556264.3.peg.1897.
- ATP + Thiamin -> AMP + proton + Thiamine diphosphate in the cytosol. Thiamin Pyrophosphokinase (Ec 2.7.6.2), encoded by 556264.3.peg.229.

Genes: 556264.3.peg.1893, 556264.3.1893_16.peg, 556264.3.1896.peg, 556264.3.peg.1891, 556264.3.1891_18.peg, 556264.3.peg.1241, 556264.3.peg.1894, 556264.3.peg.1895, 556264.3.peg.1896, 556264.3.peg.1897, 556264.3.peg.229, 556264.3.peg.1892, 556264.3.peg.1898, 556264.3.1892_5.peg